Gut microbiome atlas model msp_0426: Fatty Acid Degradation
Organism: Dialister sp. CAG:486 (metagenomic species pangenome msp_0426)
13 reactions.
The model file names no subsystems; reactions are grouped by the subsystem or pathway that their identifiers have in BiGG, VMH, KEGG or MetaCyc, so a group may be only a fragment of its pathway.

1. Acetyl-CoA:acetyl-CoA C-acetyltransferase, EC 2.3.1.16, 2.3.1.9
   CoA + Acetoacetyl-CoA => 2 Acetyl-CoA  (cytosol)

2. Palmitoyl-CoA:oxygen 2-oxidoreductase, EC 1.3.3.6, 1.3.99.3, 1.3.99.13, 1.3.99.-
   FADH2 + (2E)-Hexadecenoyl-CoA => FAD + Palmitoyl-CoA  (cytosol)

3. (S)-3-Hydroxybutanoyl-CoA:NAD+ oxidoreductase, EC 1.1.1.35, 1.1.1.211
   NADH + H+ + Acetoacetyl-CoA => NAD + (S)-3-Hydroxybutyryl-CoA  (cytosol)

4. (S)-3-Hydroxybutanoyl-CoA hydro-lyase, EC 4.2.1.17
   (S)-3-Hydroxybutyryl-CoA <=> H2O + Crotonyl-CoA  (cytosol)

5. Butanoyl-CoA:oxygen 2-oxidoreductase, EC 1.3.3.6, 1.3.99.2, 1.3.99.3, 1.3.99.-
   Crotonyl-CoA + FADH2 => FAD + Butyryl-CoA  (cytosol)

6. (S)-3-Hydroxybutanoyl-CoA 3-epimerase, EC 5.1.2.3
   (S)-3-Hydroxybutyryl-CoA <=> (R)-3-Hydroxybutanoyl-CoA  (cytosol)

7. Octanoyl-CoA:oxygen 2-oxidoreductase, EC 1.3.3.6, 1.3.99.3, 1.3.99.13, 1.3.99.-
   FADH2 + (2E)-Octenoyl-CoA => FAD + Octanoyl-CoA  (cytosol)

8. Lauroyl-CoA:(acceptor) 2,3-oxidoreductase, EC 1.3.3.6, 1.3.99.3, 1.3.99.13, 1.3.99.-
   FADH2 + (2E)-Dodecenoyl-CoA => FAD + Lauroyl-CoA  (cytosol)

9. Tetradecanoyl-CoA:(acceptor) 2,3-oxidoreductase, EC 1.3.3.6, 1.3.99.3, 1.3.99.13, 1.3.99.-
   FADH2 + (2E)-Tetradecenoyl-CoA => FAD + Myristoyl-CoA  (cytosol)

10. Hexanoyl-CoA:(acceptor) 2,3-oxidoreductase, EC 1.3.3.6, 1.3.99.2, 1.3.99.3, 1.3.99.13, 1.3.99.-
   FADH2 + (2E)-Hexenoyl-CoA => FAD + Hexanoyl-CoA  (cytosol)

11. Decanoyl-CoA:(acceptor) 2,3-oxidoreductase, EC 1.3.3.6, 1.3.99.3, 1.3.99.13, 1.3.99.-
   FADH2 + (2E)-Decenoyl-CoA => FAD + Decanoyl-CoA  (cytosol)

12. primary_alcohol:NAD+ oxidoreductase, EC 1.1.1.1, 1.1.1.71
   NADH + H+ + RCHO => NAD + 1-Alcohol  (cytosol)

13. Rubredoxin:NAD+ oxidoreductase, EC 1.18.1.1, 1.18.1.4
   NAD + Reduced rubredoxin <=> NADH + H+ + Oxidized rubredoxin  (cytosol)